# C5-Branched dibasic acid metabolism - Campylobacter jejuni 32488
KEGG pathway cjz00660
Organism: Campylobacter jejuni 32488 (Prokaryotes > Bacteria > Campylobacterota > Campylobacter)
Derived from the reference map by orthology, which does not show that the pathway is active here.
Class: Metabolism > Carbohydrate metabolism

[Isoleucine biosynthesis, pyruvate => 2-oxobutanoate (module M00535, partly present)]
1. Pyruvate => (R)-2-Methylmalate. Reaction R07399. No gene is listed for this step.
2. (R)-2-Methylmalate <=> 2-Methylmaleate. (R)-2-Methylmalate <=> 2-Methylmaleate + H2O (R03896, EC 4.2.1.35). Catalysed by 3-isopropylmalate/(R)-2-methylmalate dehydratase large subunit: M635_04300; 3-isopropylmalate/(R)-2-methylmalate dehydratase small subunit: leuD (M635_04295).
3. 2-Methylmaleate <=> D-erythro-3-Methylmalate. 2-Methylmaleate + H2O <=> D-erythro-3-Methylmalate (R03898, EC 4.2.1.35). Catalysed by 3-isopropylmalate/(R)-2-methylmalate dehydratase large subunit: M635_04300; 3-isopropylmalate/(R)-2-methylmalate dehydratase small subunit: leuD.
4. D-erythro-3-Methylmalate <=> 2-Oxobutanoate. 2-Oxobutanoate + CO2 + NADH + H+ <=> D-erythro-3-Methylmalate + NAD+ (R00994, EC 1.1.1.85). Catalysed by 3-isopropylmalate dehydrogenase: M635_04305.

[Further reactions]
  Pyruvate => (S)-2-Acetolactate. (S)-2-Acetolactate + CO2 <=> 2 Pyruvate (R00226, EC 2.2.1.6). Catalysed by acetolactate synthase I/II/III large subunit: M635_07235; acetolactate synthase I/III small subunit: M635_07240.
  Itaconate <=> Itaconyl-CoA. ATP + Itaconate + CoA <=> ADP + Orthophosphate + Itaconyl-CoA (R02404, EC 6.2.1.5). Catalysed by succinyl-CoA synthetase alpha subunit: M635_07015; succinyl-CoA synthetase beta subunit: sucC (M635_07010).
